AGORA2 Escherichia coli P0304777 4: genome-scale metabolic model of Escherichia coli P0304777 4 (version 2.01)
AGORA2 reconstructs the metabolism of human-associated microbes: drafts from KBase/ModelSEED refined with the DEMETER pipeline (Heinken et al. 2023, PMID 36658342).

The model has 3206 reactions, 2617 metabolites and 932 genes. Metabolites by compartment: cytosol 1503, extracellular space 557, periplasm 557.

Subsystems (reactions, genes):
- Transport, periplasmatic: 1148, 0
- Exchange/demand reaction: 579, 109
- Glycerophospholipid metabolism: 190, 28
- Drug metabolism: 185, 4
- Fatty acid synthesis: 127, 12
- Nucleotide interconversion: 77, 47
- Reactions with no subsystem: 38, 12
- Cell wall biosynthesis: 36, 22
- Arginine and proline metabolism: 35, 31
- Glycolysis/gluconeogenesis: 32, 41
- Lipopolysaccharide biosynthesis: 30, 20
- Valine, leucine, and isoleucine metabolism: 29, 29
- Ubiquinone and other terpenoid-quinone biosynthesis: 28, 18
- Pentose phosphate pathway: 28, 25
- Phenylalanine metabolism: 27, 28
- Citric acid cycle: 25, 34
- Pyruvate metabolism: 24, 35
- Folate metabolism: 24, 19
- Pyrimidine synthesis: 23, 17
- Glycine, serine, alanine, and threonine metabolism: 22, 28
- Methionine and cysteine metabolism: 20, 22
- Vitamin B12 metabolism: 20, 11
- Starch and sucrose metabolism: 20, 15
- Fructose and mannose metabolism: 19, 20
- Peptide metabolism: 18, 8
- NAD metabolism: 18, 16
- Biotin metabolism: 17, 9
- Glyoxylate and dicarboxylate metabolism: 17, 25
- Tyrosine metabolism: 16, 16
- Pentose and glucuronate interconversions: 16, 15
- Terpenoid backbone biosynthesis: 16, 9
- Lysine metabolism: 15, 11
- Purine catabolism: 15, 16
- Vitamin B6 metabolism: 14, 14
- Thiamine metabolism: 14, 14
- Vitamin B2 metabolism: 14, 13
- Aminosugar metabolism: 13, 14
- Purine synthesis: 13, 13
- CoA synthesis: 12, 10
- Histidine metabolism: 12, 9
- Pyrimidine catabolism: 12, 7
- Propanoate metabolism: 11, 15
- Glutamate metabolism: 11, 19
- Tryptophan metabolism: 11, 13
- Galactose metabolism: 11, 13
- Fatty acid oxidation: 10, 8
- Alanine and aspartate metabolism: 10, 13
- Butanoate metabolism: 9, 10
- Heme synthesis: 9, 8
- Glutathione metabolism: 8, 13
- Sulfur metabolism: 8, 10
- Urea cycle: 7, 10
- Ascorbate and aldarate metabolism: 6, 4
- Nitrogen metabolism: 6, 3
- Unassigned: 5, 3
- Nucleotide salvage pathway: 4, 4
- Others: 4, 4
- Cholesterol metabolism: 4, 3
- Bile acid metabolism: 3, 0
- Tetrahydrobiopterin metabolism: 3, 2
- Plant polysaccharide degradation: 3, 1
- Inositol phosphate metabolism: 3, 1
- ROS detoxification: 3, 6
- Aminobenzoate degradation: 2, 2
- Beta-alanine metabolism: 2, 2
- Biosynthesis of siderophore group nonribosomal peptides: 2, 2
- Nucleotide sugar metabolism: 2, 3
- tRNA Charging: 2, 2
- Carbon fixation pathways in prokaryotes: 1, 2
- Benzoate degradation: 1, 0
- Transport, extracellular: 1, 0
- Heparan sulfate degradation: 1, 1
- Miscellaneous: 1, 2
- Squalene and cholesterol synthesis: 1, 1
- Oxidative phosphorylation: 1, 1
- Selenoamino acid metabolism: 1, 1
- Naphthalene degradation: 1, 3